The Consensus Genome-Scale Metabolic Model of Yeast (kaistsystemsbiology/MEResource): Tryptophan metabolism
Organism: Saccharomyces cerevisiae S288C
15 reactions and 13 genes.
The model file names no subsystems; reactions are grouped by the subsystem or pathway that their identifiers have in BiGG, VMH, KEGG or MetaCyc, so a group may be only a fragment of its pathway.

1. acetyl-CoA C-acetyltransferase, EC 2.3.1.9
   2 acetyl-CoA <-> acetoacetyl-CoA + coenzyme A  (mitochondrion)
   Genes: ERG10

2. aldehyde dehydrogenase (indole-3-acetaldehyde, NAD), EC 1.2.1.5
   H2O + indol-3-ylacetaldehyde + NAD -> 2 H+ + indole-3-acetate + NADH  (mitochondrion)
   Genes: ALD4

3. L-tryptophan:oxygen 2,3-oxidoreductase (decyclizing), EC 1.13.11.52
   L-tryptophan + oxygen -> N-formyl-L-kynurenine  (cytoplasm)
   Genes: BNA2
   Evidence: PMID 12062417

4. N-formyl-L-kynurenine amidohydrolase, EC 3.5.1.9
   H2O + N-formyl-L-kynurenine -> formate + H+ + L-kynurenine  (cytoplasm)
   Genes: BNA7
   Evidence: PMID 18205391

5. kynureninase, EC 3.7.1.3
   H2O + L-kynurenine -> anthranilate + H+ + L-alanine  (cytoplasm)
   Genes: BNA5
   Evidence: PMID 12062417

6. kynurenine aminotransferase, EC 2.6.1.7
   L-kynurenine + pyruvate <-> H2O + L-alanine + kynurenic acid  (cytoplasm)
   Genes: BNA3
   Evidence: PMID 18205391

7. kynurenine 3-monooxygenase, EC 1.14.13.9
   H+ + L-kynurenine + NADPH + oxygen -> 3-hydroxy-L-kynurenine + H2O + NADP(+)  (cytoplasm)
   Genes: BNA4
   Evidence: PMID 12062417

8. 3-hydroxy-L-kynurenine hydrolase, EC 3.7.1.3
   3-hydroxy-L-kynurenine + H2O -> 3-hydroxyanthranilate + H+ + L-alanine  (cytoplasm)
   Genes: BNA5

9. 3-hydroxyanthranilate 3,4-dioxygenase, EC 1.13.11.6
   3-hydroxyanthranilate + oxygen -> 2-amino-3-carboxymuconate-6-semialdehyde  (cytoplasm)
   Genes: BNA1
   Evidence: PMID 9539135

10. spontaneous 2-amino-3-carboxymuconate-6-semialdehyde to quinolinate
   2-amino-3-carboxymuconate-6-semialdehyde -> H+ + H2O + quinolinate  (cytoplasm)
   Evidence: PMID 18205391

11. tryptophan transaminase, EC 2.6.1.39, 2.6.1.57
   2-oxoglutarate + L-tryptophan -> indole-3-pyruvate + L-glutamate  (cytoplasm)
   Genes: ARO8
   Evidence: PMID 9491082, 9491083

12. tryptophan transaminase, EC 2.6.1.57, 2.6.1.7
   keto-phenylpyruvate + L-tryptophan -> indole-3-pyruvate + L-phenylalanine  (cytoplasm)
   Genes: ARO9
   Evidence: PMID 9491082, 9491083

13. 2-oxoadipate and 2-oxoglutarate transport
   2-oxoadipic acid [mitochondrion] + 2-oxoglutarate [cytoplasm] <-> 2-oxoadipic acid [cytoplasm] + 2-oxoglutarate [mitochondrion]
   Genes: ODC2 or ODC1
   Evidence: PMID 16844075, 11013234

14. Indole-3-acetaldehyde:NAD+ oxidoreductase, EC 1.2.1.3
   H2O + indol-3-ylacetaldehyde + NAD -> 2 H+ + indole-3-acetate + NADH  (cytoplasm)
   Genes: HFD1

15. 5-Hydroxyindoleacetaldehyde:NAD+ oxidoreductase, EC 1.2.1.3
   H2O + NAD + 5-Hydroxyindoleacetaldehyde <-> 2 H+ + NADH + 5-Hydroxyindoleacetate  (cytoplasm)
   Genes: HFD1